One subsystem of E. coli iJR904 (bioasp/meneco-pp), a genome-scale metabolic model of an organism or community that the file does not name: 6 reactions.
The model file names no subsystems; reactions are grouped by the subsystem or pathway that their identifiers have in BiGG, VMH, KEGG or MetaCyc, so a group may be only a fragment of its pathway.

reaction | equation | compartment | EC | gene rule | PMID
Histidinol dehydrogenase | H2O + L-Histidinol + 2 NAD+ → 3 H+ + his-L + 2 NADH | cytosol | 1.1.1.23 | - | -
Imidazole-glycerol-3-phosphate synthase | gln-L + 5-[(5-phospho-1-deoxyribulos-1-ylamino)methylideneamino]-1-(5-phosphoribosyl)imidazole-4-carboxamide → H+ + glu-L + D-erythro-1-(Imidazol-4-yl)glycerol 3-phosphate + 5-Amino-1-(5-Phospho-D-ribosyl)imidazole-4-carboxamide | cytosol | 2.4.2.-, 4.1.3.-, 4.3.2. | - | -
Imidazoleglycerol-phosphate dehydratase | D-erythro-1-(Imidazol-4-yl)glycerol 3-phosphate → 3-(Imidazol-4-yl)-2-oxopropyl phosphate + H2O | cytosol | 4.2.1.19 | - | -
Phosphoribosylpyrophosphate synthetase | ATP C10H12N5O13P3 + Alpha-D-Ribose 5-phosphate ⇌ H+ + AMP C10H12N5O7P + 5-Phospho-alpha-D-ribose 1-diphosphate | cytosol | 2.7.6.1 | - | -
ATP phosphoribosyltransferase | ATP C10H12N5O13P3 + 5-Phospho-alpha-D-ribose 1-diphosphate → 1-(5-Phosphoribosyl)-ATP + Diphosphate | cytosol | 2.4.2.17 | - | -
Phosphoribosyl-ATP pyrophosphatase | H2O + 1-(5-Phosphoribosyl)-ATP → 1-(5-Phosphoribosyl)-AMP + H+ + Diphosphate | cytosol | 3.6.1.31 | - | -

Subsystem: Histidine metabolism